A KEGG organism pathway
Organism: Lactiplantibacillus plantarum ST-III (Prokaryotes > Bacteria > Bacilli > Lactiplantibacillus)
Derived from the reference map by orthology, which does not show that the pathway is active here.

Genes
  lacL (LPST_C2853): beta-galactosidase large subunit [K01190; EC 3.2.1.23]
  lacM (LPST_C2854): beta-galactosidase, small subunit [K01190; EC 3.2.1.23]
  LPST_C2976: hypothetical protein [K12373; EC 3.2.1.52]
  LPST_C2963: family 38 glycosyl hydrolase [K01191; EC 3.2.1.24]

Name of this pathway: Other glycan degradation - Lactiplantibacillus plantarum ST-III
KEGG pathway lps00511
Class: Metabolism > Glycan biosynthesis and metabolism
